A KEGG organism pathway
Organism: Enterobacter sp. SES19 (Prokaryotes > Bacteria > Enterobacteria > Enterobacter)
Derived from the reference map by orthology, which does not show that the pathway is active here.
Only part of this genome's gene assignments is listed here.

Genes:
xthA (GXP72_09175): exodeoxyribonuclease III [K01142; EC 3.1.11.2]
nfo (GXP72_15605): deoxyribonuclease IV [K01151; EC 3.1.21.2]
tag (GXP72_01060): DNA-3-methyladenine glycosylase I [K01246; EC 3.2.2.20]
alkA (GXP72_15245): DNA-3-methyladenine glycosylase II [K01247; EC 3.2.2.21]
ligB (GXP72_00585): DNA ligase (NAD+) [K01972; EC 6.5.1.2]
ligA (GXP72_16515): DNA ligase (NAD+) [K01972; EC 6.5.1.2]
polA (GXP72_22485): DNA polymerase I [K02335; EC 2.7.7.7]
mutY (GXP72_19025): A/G-specific adenine glycosylase [K03575; EC 3.2.2.31]
ung (GXP72_17375): uracil-DNA glycosylase [K03648; EC 3.2.2.27]
mug (GXP72_19530): double-stranded uracil-DNA glycosylase [K03649; EC 3.2.2.28]
nei (GXP72_06395): endonuclease VIII [K05522; EC 3.2.2.-, 4.2.99.18]
recJ (GXP72_18745): single-stranded-DNA-specific exonuclease [K07462; EC 3.1.-.-]
mutM (GXP72_00640): formamidopyrimidine-DNA glycosylase [K10563; EC 3.2.2.23, 4.2.99.18]
nth (GXP72_09875): endonuclease III [K10773; EC 3.2.2.-, 4.2.99.18]

Name of this pathway: Base excision repair - Enterobacter sp. SES19
KEGG pathway ente03410
Class: Genetic Information Processing > Replication and repair

Base excision repair (BER) is the predominant DNA damage repair pathway for the processing of small base lesions, derived from oxidation and alkylation damages. BER is normally defined as DNA repair initiated by lesion-specific DNA glycosylases and completed by either of the two sub-pathways: short-patch BER where only one nucleotide is replaced and long-patch BER where 2-13 nucleotides are replaced. Each sub-pathway of BER relies on the formation of protein complexes that assemble at the site of the DNA lesion and facilitate repair in a coordinated fashion. This process of complex formation appears to provide an increase in specificity and efficiency to the BER pathway, thereby facilitating the maintenance of genome integrity by preventing the accumulation of highly toxic repair intermediates.
